One subsystem of RA3 (SystemsBioinformatics/pub-data), a genome-scale metabolic model of Pseudomonas putida KT2440: 40 reactions and 30 genes.

reaction | equation | compartment | EC | gene rule | PMID
UDP-glucose glucophosphohydrolase | H2O + UDP-glucose <-> D-Glucose 1-phosphate + UMP | system | 3.6.1.8, 3.6.1.9, 3.6.1.45 | PP_1657 | -
ATP:UMP phosphotransferase | ATP + UMP <-> ADP + UDP | system | 2.7.4.4, 2.7.4.14, 2.7.4.22 | PP_1771 or PP_4700 or PP_1593 | -
Uridine triphosphate pyrophosphohydrolase | H2O + UTP <-> Diphosphate + UMP | system | 3.6.1.8, 3.6.1.9 | PP_1657 | -
uridine 5'-monophosphate phosphohydrolase | H2O + UMP -> Orthophosphate + Uridine | system | 3.1.3.5 | PP_1414 or PP_1620 or PP_0259 | -
orotidine-5'-phosphate carboxy-lyase (UMP-forming) | Orotidine 5'-phosphate <-> CO2 + UMP | system | 4.1.1.23 | PP_1815 | -
UMP:diphosphate phospho-alpha-D-ribosyltransferase | Diphosphate + UMP <-> Uracil + 5-Phospho-alpha-D-ribose 1-diphosphate | system | 2.4.2.9 | PP_0746 | -
Cytosine aminohydrolase | H2O + Cytosine <-> Ammonia + Uracil | system | 3.5.4.1 | PP_3189 | -
5,6-dihydrouracil:NAD+ oxidoreductase | NAD+ + 5,6-Dihydrouracil <-> NADH + H+ + Uracil | system | 1.3.1.1 | PP_4038 or PP_4037 | -
cytidine-5'-monophosphate phosphohydrolase | H2O + CMP -> Orthophosphate + Cytidine | system | 3.1.3.5, 3.1.3.91 | PP_1414 or PP_1620 or PP_0259 | -
Cytidine ribohydrolase | H2O + Cytidine <-> D-Ribose + Cytosine | system | 3.2.2.8 | PP_2460 | -
ATP:CMP phosphotransferase | ATP + CMP <-> ADP + CDP | system | 2.7.4.14, 2.7.4.25 | PP_1771 or PP_4700 | -
2'-Deoxycytidine diphosphate:oxidized-thioredoxin 2'-oxidoreductase | H2O + Thioredoxin disulfide + dCDP <-> CDP + Thioredoxin | system | 1.17.4.1 | PP_1179 or PP_1177 | -
2'-Deoxyuridine 5'-diphosphate:oxidized-thioredoxin 2'-oxidoreductase | UDP + Thioredoxin -> H2O + Thioredoxin disulfide + dUDP | system | 1.17.4.1 | PP_1179 or PP_1177 | -
HCO3-:L-glutamine amido-ligase (ADP-forming, carbamate-phosphorylating) | H2O + 2 ATP + L-Glutamine + HCO3- <-> 2 ADP + Orthophosphate + L-Glutamate + Carbamoyl phosphate | system | 6.3.5.5 | PP_4723 or PP_4724 | -
UTP:L-glutamine amido-ligase (ADP-forming) | H2O + ATP + L-Glutamine + UTP <-> ADP + Orthophosphate + L-Glutamate + CTP | system | 6.3.4.2 | PP_1610 | -
CTP diphosphohydrolase (diphosphate-forming); | H2O + CTP -> Diphosphate + CMP | system | 3.6.1.8, 3.6.1.9, 3.6.1.65 | PP_1657 | -
CTP aminohydrolase | H2O + CTP -> Ammonia + UTP | system | 3.5.4.13 | PP_1100 | -
UTP:ammonia ligase (ADP-forming) | ATP + Ammonia + UTP <-> ADP + Orthophosphate + CTP | system | 6.3.4.2 | PP_1610 | -
carbamoyl-phosphate:L-aspartate carbamoyltransferase | L-Aspartate + Carbamoyl phosphate <-> Orthophosphate + N-Carbamoyl-L-aspartate | system | 2.1.3.2 | PP_4998 | -
(S)-dihydroorotate amidohydrolase | H2O + (S)-Dihydroorotate <-> N-Carbamoyl-L-aspartate | system | 3.5.2.3 | PP_4999 or PP_1086 | -
5-Methylcytosine aminohydrolase | H2O + 5-Methylcytosine -> Ammonia + Thymine | system | 3.5.4.1 | PP_3189 | -
(R)-5,6-dihydrothymine:NAD+ oxidoreductase | NAD+ + (R)-5,6-Dihydrothymine <-> NADH + H+ + Thymine | system | 1.3.1.1 | PP_4038 or PP_4037 | -
2'-deoxycytidine 5'-monophosphate phosphohydrolase | H2O + dCMP -> Orthophosphate + Deoxycytidine | system | 3.1.3.5, 3.1.3.89 | PP_1414 or PP_1620 or PP_0259 | -
ATP:dCMP phosphotransferase | ATP + dCMP <-> ADP + dCDP | system | 2.7.4.14, 2.7.4.25 | PP_1771 or PP_4700 | -
(S)-dihydroorotate:quinone oxidoreductase | (S)-Dihydroorotate + Quinone <-> Orotate + Hydroquinone (C15603) | system | 1.3.5.2 | PP_2095 | -
5,6-Dihydrouracil amidohydrolase | H2O + 5,6-Dihydrouracil <-> 3-Ureidopropionate | system | 3.5.2.2 | PP_4036 | -
3-ureidopropanoate amidohydrolase | H2O + 3-Ureidopropionate <-> CO2 + Ammonia + beta-Alanine | system | 3.5.1.6 | PP_4034 or PP_0614 | -
dCTP aminohydrolase | H2O + dCTP <-> Ammonia + dUTP | system | 3.5.4.13 | PP_1100 | -
dUTP nucleotidohydrolase | H2O + dUTP <-> Diphosphate + dUMP | system | 3.6.1.23, 3.6.1.- | PP_5100 | -
5,10-Methylenetetrahydrofolate:dUMP C-methyltransferase | 5,10-Methylenetetrahydrofolate + dUMP <-> dTMP + Dihydrofolate | system | 2.1.1.45 | PP_5141 | -
thymidylate 5'-phosphohydrolase | H2O + dTMP <-> Orthophosphate + Thymidine | system | 3.1.3.5, 3.1.3.35, 3.1.3.89 | PP_1414 or PP_1620 or PP_0259 | -
2'-deoxyuridine 5'-monophosphate phosphohydrolase | H2O + dUMP -> Orthophosphate + Deoxyuridine | system | 3.1.3.5, 3.1.3.89 | PP_1414 or PP_1620 or PP_0259 | -
(R)-5,6-dihydrothymine amidohydrolase | H2O + (R)-5,6-Dihydrothymine <-> (R)-3-Ureidoisobutyrate | system | 3.5.2.2 | PP_4036 | -
(R)-3-ureidoisobutyrate amidohydrolase | H2O + (R)-3-Ureidoisobutyrate <-> CO2 + Ammonia + (R)-3-Amino-2-methylpropanoate | system | 3.5.1.6 | PP_4034 or PP_0614 | -
2',3'-Cyclic UMP 3'-nucleotidohydrolase | H2O + 2',3'-Cyclic UMP -> 3'-UMP | system | 3.1.4.16 | PP_1414 | -
Uridine 3'-monophosphate phosphohydrolase | H2O + 3'-UMP -> Orthophosphate + Uridine | system | 3.1.3.6 | PP_1414 | -
2',3'-Cyclic CMP 3'-nucleotidohydrolase | H2O + 2',3'-Cyclic CMP -> 3'-CMP | system | 3.1.4.16 | PP_1414 | -
Cytidine 3'-phosphate phosphohydrolase | H2O + 3'-CMP -> Orthophosphate + Cytidine | system | 3.1.3.6 | PP_1414 | -
3-hydroxypropionate:NADP+ oxidoreductase | NADP+ + 3-Hydroxypropanoate <-> NADPH + H+ + 3-Oxopropanoate | system | 1.1.1.298, 1.1.1.- | PP_0488 or PP_4862 | -
dTTP diphosphohydrolase | H2O + dTTP -> Diphosphate + dTMP | system | 3.6.1.9 | PP_1657 | -

Subsystem: Pyrimidine metabolism